Blood group biosynthesis in Homo sapiens
Subsystem of blankName (saracardoso/Metabolic_Models), a genome-scale metabolic model of Homo sapiens. It holds 49 reactions and 16 genes.

- LacCer pool + UDP-N-acetylglucosamine -> H+ + lc3Cer + UDP in the Golgi apparatus. MAR08275 (EC 2.4.1.206), encoded by B3GNT5.
- lc3Cer + UDP-galactose -> H+ + lc4Cer + UDP in the Golgi apparatus. MAR08276 (EC 2.4.1.-), encoded by B3GALT5.
- GDP-L-fucose + lc4Cer -> GDP + H+ + type I H glycolipid in the Golgi apparatus. MAR08262 (EC 2.4.1.69), encoded by FUT1 or FUT2. Closed in the default model.
- type I H glycolipid + UDP-N-acetyl-D-galactosamine -> H+ + type I A glycolipid + UDP in the Golgi apparatus. MAR08263, encoded by ABO. Closed in the default model.
- GDP-L-fucose + type I A glycolipid -> fucacgalfucgalacglcgalgluside heparan sulfate + GDP + H+ in the Golgi apparatus. MAR08264 (EC 2.4.1.65), encoded by FUT5 or FUT6 or FUT3. Closed in the default model.
- type I H glycolipid + UDP-galactose -> H+ + type I B glycolipid + UDP in the Golgi apparatus. MAR08267 (EC 2.4.1.40), encoded by ABO. Closed in the default model.
- GDP-L-fucose + type I B glycolipid -> fucgalfucgalacglcgalgluside heparan sulfate + GDP + H+ in the Golgi apparatus. MAR08268 (EC 2.4.1.65), encoded by FUT5 or FUT6 or FUT3. Closed in the default model.
- GDP-L-fucose + type I H glycolipid -> GDP + glycolipid + H+ in the Golgi apparatus. MAR08271 (EC 2.4.1.65), encoded by FUT5 or FUT6 or FUT3. Closed in the default model.
- GDP-L-fucose + type I H glycolipid -> GDP + H+ + Leb Glycolipid in the Golgi apparatus. Fucosyltransferase 3 (Galactoside 3 (4)-L-Fucosyltransferase, Lewis Blood Group Included) 1 (EC 2.4.1.65), encoded by FUT3. PMID 12424536, 12493760, 1977660. Closed in the default model.
- CMP-N-acetylneuraminate + lc4Cer -> acngalacglcgalgluside heparan sulfate + CMP + H+ in the Golgi apparatus. MAR08318 (EC 2.4.99.6), encoded by ST3GAL4 or ST3GAL3.
- acngalacglcgalgluside heparan sulfate + GDP-L-fucose -> GDP + H+ + IV3Neu5Ac,III4Fuc-Lc4Cer in the Golgi apparatus. MAR08319, encoded by FUT3.
- lc3Cer + UDP-galactose -> H+ + lactoneotetraosylceramide + UDP in the Golgi apparatus. MAR08277 (EC 2.4.1.-), encoded by B3GNT3.
- lactoneotetraosylceramide + UDP-N-acetylglucosamine -> H+ + nLc5Cer + UDP in the Golgi apparatus. MAR08278 (EC 2.4.1.-), encoded by B3GNT2.
- nLc5Cer [Golgi apparatus] + UDP-galactose [Golgi apparatus] -> H+ [Golgi apparatus] + nLc6Cer [cytosol] + UDP [Golgi apparatus]. MAR08279 (EC 2.4.1.-), encoded by B3GNT3. Closed in the default model.
- nLc5Cer + UDP-galactose -> H+ + nLc6Cer + UDP in the Golgi apparatus. UDP-GlcNac:Betagal Beta-1, 3-N-Acetylglucosaminyltransferase 3, Golgi Apparatus, encoded by B3GNT3. PMID 10072769.
- GDP-L-fucose + nLc6Cer -> GDP + H+ + VI2Fuc-nLc6 in the Golgi apparatus. MAR08291 (EC 2.4.1.69), encoded by FUT1 or FUT2. Closed in the default model.
- UDP-N-acetyl-D-galactosamine + VI2Fuc-nLc6 -> acgalfucgalacglcgal14acglcgalgluside heparan sulfate + H+ + UDP in the Golgi apparatus. MAR08292 (EC 2.4.1.40), encoded by ABO. Closed in the default model.
- acgalfucgalacglcgal14acglcgalgluside heparan sulfate + UDP-galactose -> galacgalfucgalacglcgal14acglcgalgluside heparan sulfate + H+ + UDP in the Golgi apparatus. MAR08293 (EC 2.4.1.-), encoded by B3GNT3. Closed in the default model.
- galacgalfucgalacglcgal14acglcgalgluside heparan sulfate + GDP-L-fucose -> fucgalacgalfucgalacglcgal14acglcgalgluside heparan sulfate + GDP + H+ in the Golgi apparatus. MAR08294 (EC 2.4.1.69), encoded by FUT1 or FUT2. Closed in the default model.
- fucgalacgalfucgalacglcgal14acglcgalgluside heparan sulfate + UDP-N-acetyl-D-galactosamine -> H+ + type IIIAb + UDP in the Golgi apparatus. MAR08295 (EC 2.4.1.40), encoded by ABO. Closed in the default model.
- UDP-galactose + VI2Fuc-nLc6 -> galfucgalacglcgal14acglcgalgluside heparan sulfate + H+ + UDP in the Golgi apparatus. MAR08298 (EC 2.4.1.40), encoded by ABO. Closed in the default model.
- GDP-L-fucose + VI2Fuc-nLc6 -> fucfucgalacglcgal14acglcgalgluside heparan sulfate + GDP + H+ in the Golgi apparatus. MAR08330 (EC 2.4.1.-), encoded by FUT9. Closed in the default model.
- fucfucgalacglcgal14acglcgalgluside heparan sulfate + GDP-L-fucose -> fucfucfucgalacglcgal14acglcgalgluside heparan sulfate + GDP + H+ in the Golgi apparatus. MAR08331 (EC 2.4.1.-), encoded by FUT9. Closed in the default model.
- nLc6Cer + UDP-N-acetylglucosamine -> H+ + nLc7Cer + UDP in the Golgi apparatus. MAR08305, encoded by B3GNT2. Closed in the default model.
- nLc7Cer + UDP-galactose -> H+ + nLc8Cer + UDP in the Golgi apparatus. MAR08306 (EC 2.4.1.-), encoded by B3GNT3. Closed in the default model.
- GDP-L-fucose + nLc8Cer -> fucgalacglc13galacglcgal14acglcgalgluside heparan sulfate + GDP + H+ in the Golgi apparatus. MAR08307 (EC 2.4.1.-), encoded by FUT9. Closed in the default model.
- fucgalacglc13galacglcgal14acglcgalgluside heparan sulfate + GDP-L-fucose -> fucfucgalacglc13galacglcgal14acglcgalgluside heparan sulfate + GDP + H+ in the Golgi apparatus. MAR08308 (EC 2.4.1.-), encoded by FUT9. Closed in the default model.
- fucfucgalacglc13galacglcgal14acglcgalgluside heparan sulfate + GDP-L-fucose -> fucfucfucgalacglc13galacglcgal14acglcgalgluside heparan sulfate + GDP + H+ in the Golgi apparatus. MAR08309 (EC 2.4.1.-), encoded by FUT9. Closed in the default model.
- nLc6Cer + UDP-N-acetylglucosamine -> G00077 + H+ + UDP in the Golgi apparatus. MAR08316 (EC 2.4.1.150), encoded by GCNT2. Closed in the default model.
- G00077 [Golgi apparatus] + UDP-galactose [Golgi apparatus] -> H+ [cytosol] + iso-nLc8Cer [cytosol] + UDP [Golgi apparatus]. MAR08317 (EC 2.4.1.-), encoded by B3GNT3. Closed in the default model.
- G00077 + UDP-galactose -> H+ + UDP + I-Antigen in the Golgi apparatus. UDP-GlcNac:Betagal Beta-1, 3-N-Acetylglucosaminyltransferase 3, Golgi Apparatus, encoded by B3GNT3. PMID 10072769. Closed in the default model.
- 2 GDP-L-fucose + I-Antigen -> fucfucgalacglcgalacglcgal14acglcgalgluside heparan sulfate + 2 GDP + 2 H+ in the Golgi apparatus. Galactoside 2-Alpha-L-Fucosyltransferase 1 (EC 2.4.1.69), encoded by FUT1. PMID 2118655. Closed in the default model.
- fucfucgalacglcgalacglcgal14acglcgalgluside heparan sulfate + 2 UDP-galactose -> galgalfucfucgalacglcgalacglcgal14acglcgalgluside heparan sulfate + 2 H+ + 2 UDP in the Golgi apparatus. MAR08302 (EC 2.4.1.40), encoded by ABO. Closed in the default model.
- GDP-L-fucose + nLc6Cer -> GDP + H+ + V3Fuc-nLc6Cer in the Golgi apparatus. MAR08332 (EC 2.4.1.-), encoded by FUT9. Closed in the default model.
- GDP-L-fucose + V3Fuc-nLc6Cer -> fucfuc132galacglcgal14acglcgalgluside heparan sulfate + GDP + H+ in the Golgi apparatus. MAR08333 (EC 2.4.1.-), encoded by FUT9. Closed in the default model.
- GDP-L-fucose + nLc6Cer -> GDP + H+ + III3Fuc-nLc6Cer in the Golgi apparatus. MAR08334 (EC 2.4.1.-), encoded by FUT9. Closed in the default model.
- CMP-N-acetylneuraminate + nLc6Cer -> CMP + H+ + VI3NeuAc-nLc6Cer in the Golgi apparatus. MAR08337 (EC 2.4.99.10), encoded by ST3GAL6.
- GDP-L-fucose + lactoneotetraosylceramide -> GDP + H+ + type II H glycolipid in the Golgi apparatus. MAR08280 (EC 2.4.1.69), encoded by FUT1 or FUT2. Closed in the default model.
- type II H glycolipid + UDP-galactose -> galfuc12gal14acglcgalgluside heparan sulfate + H+ + UDP in the Golgi apparatus. MAR08281 (EC 2.4.1.40), encoded by ABO. Closed in the default model.
- type II H glycolipid + UDP-N-acetyl-D-galactosamine -> acgalfuc12gal14acglcgalgluside heparan sulfate + H+ + UDP in the Golgi apparatus. MAR08284 (EC 2.4.1.40), encoded by ABO. Closed in the default model.
- acgalfuc12gal14acglcgalgluside heparan sulfate + UDP-galactose -> galacgalfuc12gal14acglcgalgluside heparan sulfate + H+ + UDP in the Golgi apparatus. MAR08285 (EC 2.4.1.-), encoded by B3GNT3. Closed in the default model.
- galacgalfuc12gal14acglcgalgluside heparan sulfate + GDP-L-fucose -> GDP + H+ + type III H glycolipid in the Golgi apparatus. MAR08286 (EC 2.4.1.69), encoded by FUT1 or FUT2. Closed in the default model.
- type III H glycolipid + UDP-N-acetyl-D-galactosamine -> H+ + type III A glycolipid + UDP in the Golgi apparatus. MAR08288 (EC 2.4.1.40), encoded by ABO. Closed in the default model.
- GDP-L-fucose + type II H glycolipid -> GDP + glycolipid + H+ in the Golgi apparatus. MAR08287 (EC 2.4.1.-), encoded by FUT9. Closed in the default model.
- GDP-L-fucose + type II H glycolipid -> GDP + H+ + Ley Glycolipid in the Golgi apparatus. Alpha- (1, 3)-Fucosyltransferase (EC 2.4.1.152), encoded by FUT9. PMID 10386598. Closed in the default model.
- GDP-L-fucose + lactoneotetraosylceramide -> GDP + H+ + lacto-N-fucopentaosyl-III-ceramide in the Golgi apparatus. MAR08322 (EC 2.4.1.-), encoded by FUT9. Closed in the default model.
- CMP-N-acetylneuraminate + lactoneotetraosylceramide -> CMP + H+ + sialyl-3-paragloboside in the Golgi apparatus. MAR08325 (EC 2.4.99.10), encoded by ST3GAL6.
- GDP-L-fucose + sialyl-3-paragloboside -> GDP + H+ + IV3NeuAc,III3Fuc-nLc4Cer in the Golgi apparatus. MAR08326 (EC 2.4.1.-), encoded by FUT9. Closed in the default model.
- CMP-N-acetylneuraminate + sialyl-3-paragloboside -> 3,8-LD1 + CMP + H+ in the Golgi apparatus. MAR08327 (EC 2.4.99.-), encoded by ST8SIA5.

Genes: FUT1, FUT2, ABO, FUT5, FUT6, FUT3, B3GNT5, B3GALT5, B3GNT3, B3GNT2, FUT9, GCNT2, ST3GAL4, ST3GAL3, ST3GAL6, ST8SIA5